One subsystem of 1048264.3 (emmamglass/PATHGENN), a genome-scale metabolic model of Streptococcus pyogenes HKU QMH11M0907901: 14 reactions and 18 genes.
The model file names no subsystems; reactions are grouped by the subsystem or pathway that their identifiers have in BiGG, VMH, KEGG or MetaCyc, so a group may be only a fragment of its pathway.
Identifiers like vow:A9237_17550 are KEGG genes, often of other species, which seem to stand in for this genome's matching genes.

reaction | equation | compartment | EC | gene rule | PMID
L-Arogenate hydro-lyase (decarboxylating) | Pretyrosine + H+ -> L-Phenylalanine + H2O + CO2 | cytosol | 4.2.1.51, 4.2.1.91 | vow:A9237_17550 or mpri:MP3633_1170 or amim:MIM_c06300 or ipo:Ilyop_1568 or pge:LG71_10090 | -
Dahpsyn-Rxn.N | H2O + Phosphoenolpyruvate + D-Erythrose4-phosphate -> DAHP + Phosphate | cytosol | 2.5.1.54, 4.1.2.15 | spy:SPy_1576 | -
3-Dehydroquinate-Synthase-Rxn.D | DAHP -> Phosphate + 5-Dehydroquinate | cytosol | 4.2.3.4 | spj:MGAS2096_Spy1317 | -
3-DEHYDROQUINATE-DEHYDRATASE-RXN | 5-Dehydroquinate <-> 3-Dehydroshikimate + H2O | cytosol | 4.2.1.10 | spy:SPy_0809 | -
Shikimate 5-Dehydrogenase | Shikimate + NADP <-> NADPH + H+ + 3-Dehydroshikimate | cytosol | 1.1.1.25, 1.1.1.282 | spy:SPy_1584 or spm:spyM18_0600 | -
L-arogenate:2-oxoglutarate aminotransferase | Oxaloacetate + Pretyrosine <-> L-Aspartate + Prephenate | cytosol | 2.6.1.57, 2.6.1.78 | mdv:C5Q96_00430 | -
Prephenate Dehydratase | Prephenate + H+ -> Phenylpyruvate + H2O + CO2 | cytosol | 4.2.1.51, 4.2.1.91 | vow:A9237_17550 or mpri:MP3633_1170 or amim:MIM_c06300 or ipo:Ilyop_1568 or pge:LG71_10090 | -
ATP:shikimate 3-phosphotransferase | ATP + Shikimate <-> ADP + H+ + 3-phosphoshikimate | cytosol | 2.7.1.71 | sph:MGAS10270_Spy1157 | -
3-Phosphoshikimate 1-Carboxyvinyltransferase | 3-phosphoshikimate + Phosphoenolpyruvate -> Phosphate + 5-O--1-Carboxyvinyl-3-phosphoshikimate | cytosol | 2.5.1.19 | spj:MGAS2096_Spy1163 | -
Chorismate Synthase | 5-O--1-Carboxyvinyl-3-phosphoshikimate -> Chorismate + Phosphate | cytosol | 4.2.3.5 | spi:MGAS10750_Spy0712 | -
ANS | L-Glutamine + Chorismate -> Anthranilate + Pyruvate + L-Glutamate + H+ | cytosol | 4.1.3.27 | sen:SACE_5354 or spj:MGAS2096_Spy1725 | -
ANPRT | Anthranilate + PRPP -> N-5-phosphoribosyl-anthranilate + PPi + H+ | cytosol | 2.4.2.18 | daa:AKL17_1428 | -
Chorismate Pyruvate-Lyase (Amino-Accepting; Anthranilate-Forming) | NH3 + Chorismate -> H2O + Pyruvate + H+ + Anthranilate | cytosol | 4.1.3.27 | sen:SACE_5354 or spj:MGAS2096_Spy1725 | -
Chorismate Mutase | Chorismate -> Prephenate | cytosol | 5.4.99.5 | spj:MGAS2096_Spy0610 | -

Subsystem: Phenylalanine, tyrosine and tryptophan biosynthesis